AGORA2 Erysipelotrichaceae bacterium sp 3 1 53: Vitamin B6 metabolism
Organism: Erysipelotrichaceae bacterium sp 3 1 53
4 reactions and 3 genes.

reaction | equation | compartment | EC | gene rule | PMID
Erythrose 4-phosphate dehydrogenase | D-Erythrose 4-phosphate + H2O + NAD+ ⇌ 4-Phospho-D-erythronate + 2 H+ + NADH | cytosol | 1.2.1.72 | 658659.3.peg.3338 | -
O-Phospho-4-hydroxy-L-threonine:2-oxoglutarate aminotransferase | L-glutamate + 2-Oxo-3-hydroxy-4-phosphobutanoate ⇌ 2-Oxoglutarate + O-Phospho-4-hydroxy-L-threonine | cytosol | 2.6.1.52 | 658659.3.peg.1514 | -
4-Hydroxy-L-threonine synthase | H2O + O-Phospho-4-hydroxy-L-threonine → 4-Hydroxy-L-threonine + phosphate | cytosol | 4.2.3.1 | 658659.3.peg.4657 | -
Pyridoxal Kinase | ATP + Pyridoxal → ADP + H+ + Pyridoxal 5-phosphate | cytosol | 2.7.1.35 | - | -

Genes: 658659.3.peg.4657, 658659.3.peg.3338, 658659.3.peg.1514